lipid IVA biosynthesis (Vibrio cholerae serogroup O1 El Tor) in Turicimonas muris
Subsystem of YL45 (AGStecher/OMM12-Resource), a genome-scale metabolic model of Turicimonas muris. It holds 6 reactions and 5 genes.

1. (R)-3-Hydroxytetradecanoly-[acyl-carrier-protein]:UDP-N-acetyl-glucosamine 3-O-(3-hydroxytetradecanoyl)transferase (rxn06729_c0), EC 2.3.1.129
   UDP-N-acetylglucosamine + HMA => UDP-3-O-(beta-hydroxymyristoyl)-N-acetylglucosamine + ACP  (cytosol)
   Genes: QQQ97140_1
   KEGG R04567; MetaNetX MNXR105028

2. UDP-3-O-[(3R)-3-hydroxymyristoyl]-N-acetylglucosamine amidohydrolase (rxn03146_c0), EC 3.5.1.108
   H2O + UDP-3-O-(beta-hydroxymyristoyl)-N-acetylglucosamine <=> Acetate + UDP-3-O-(beta-hydroxymyristoyl)-D-glucosamine  (cytosol)
   Genes: QQQ95905_1
   KEGG R04587; MetaNetX MNXR105110

3. (3R)-3-hydroxymyristoyl-[acyl-carrier protein]:UDP-3-O-[(3R)-3-hydroxymyristoyl]-alpha-D-glucosamine N-acetyltransferase (rxn06723_c0), EC 2.3.1.191
   UDP-3-O-(beta-hydroxymyristoyl)-D-glucosamine + HMA => H+ + UDP-2,3-bis(3-hydroxytetradecanoyl)glucosamine + ACP  (cytosol)
   Genes: QQQ97142_1
   KEGG R04550; MetaNetX MNXR105007

4. UDP-2,3-bis[(3R)-3-hydroxymyristoyl]-alpha-D-glucosamine 2,3-bis[(3R)-3-hydroxymyristoyl]-beta-D-glucosaminyl 1-phosphate phosphohydrolase (rxn03130_c0), EC 3.6.1.54
   H2O + UDP-2,3-bis(3-hydroxytetradecanoyl)glucosamine => 2 H+ + UMP + Lipid X  (cytosol)
   KEGG R04549; MetaNetX MNXR105170

5. UDP-2,3-bis(3-hydroxytetradecanoyl)glucosamine:2,3-bis-(3-hydroxytetradecanoyl)-alpha-D-glucosaminyl-1-phosphate 2,3-bis(3-hydroxytetradecanoyl)-glucosaminyltransferase (rxn03159_c0), EC 2.4.1.182
   UDP-2,3-bis(3-hydroxytetradecanoyl)glucosamine + Lipid X <=> UDP + Lipid A disaccharide  (cytosol)
   Genes: QQQ97139_1
   KEGG R04606; MetaNetX MNXR101119

6. ATP:2,3,2',3'-tetrakis(3-hydroxytetradecanoyl)-D-glucosaminyl-beta-D-1,6-glucosaminyl-alpha-phosphate 4-O'-phosphotransferase (rxn03181_c0), EC 2.7.1.130
   ATP + Lipid A disaccharide => H+ + ADP + Lipid IV(A)  (cytosol)
   Genes: QQQ98049_1
   KEGG R04657; MetaNetX MNXR104762